One subsystem of 999415.3 (emmamglass/ProbioticsAndWomensHealth), a genome-scale metabolic model of Eggerthia catenaformis OT 569 = DSM 20559: 14 reactions and 17 genes.
The model file names no subsystems; reactions are grouped by the subsystem or pathway that their identifiers have in BiGG, VMH, KEGG or MetaCyc, so a group may be only a fragment of its pathway.
Identifiers like ebm:SG0102_22140 are KEGG genes, often of other species, which seem to stand in for this genome's matching genes.

- UDP-glucose <=> UDP-galactose in the cytosol. 4-epimerase (EC 5.1.3.2), encoded by ebm:SG0102_22140 or cbk:CLL_A3241.
- UDP-galactose <=> UDP-D-galacto-1,4-furanose in the cytosol. UDP-D-galactopyranose furanomutase (EC 5.4.99.9), encoded by ebm:SG0102_21960.
- Galactose + ATP <=> D-Galactose 1-phosphate + ADP + H+ in the cytosol. ATP:D-galactose 1-phosphotransferase (EC 2.7.1.6), encoded by ebm:SG0102_29100.
- beta-Lactose + Protein N-pros-phosphohistidine <=> Lactose-6-phosphate + Protein histidine in the cytosol. Protein-N(pai)-phosphohistidine:sugar N(pai)-phosphotransferase (EC 2.7.1.69), encoded by spp:SPP_0503 or erm:EYR00_14535 or csb:CLSA_c41100 or eft:M395_00605.
- N-Acetyl-beta-D-galactosamine + Protein N-pros-phosphohistidine <=> N-Acetyl-D-galactosamine 6-phosphate + Protein histidine in the cytosol. Protein-N(pai)-phosphohistidine:N-Acetyl-D-galactosamine N(pai)-phosphotransferase (EC 2.7.1.69), encoded by ebm:SG0102_08160.
- D-Chondrosamine + Protein N-pros-phosphohistidine <=> D-Galactosamine 6-phosphate + Protein histidine in the cytosol. Protein-N(Pai)-Phosphohistidine:D-Galactosamine N(Pai)-Phosphotransferase (EC 2.7.1.69), encoded by ebm:SG0102_08160.
- Stachyose + H2O <=> Manninotriose + D-Fructose in the cytosol. Stachyose Fructohydrolase (EC 3.2.1.26), encoded by ebm:SG0102_11750 or ebm:SG0102_13450 or grc:GI584_23460.
- H2O + Sucrose <=> D-Fructose + ALPHA-D-GLUCOSE in the cytosol. Sucrose Alpha-Glucohydrolase (EC 3.2.1.10, 3.2.1.20, 3.2.1.26), encoded by ebm:SG0102_11750 or ebm:SG0102_29000 or ebm:SG0102_13450 or grc:GI584_23460.
- Melitose + H2O <=> Melibiose + D-Fructose in the cytosol. Raffinose Fructohydrolase (EC 3.2.1.26), encoded by ebm:SG0102_11750 or ebm:SG0102_13450 or grc:GI584_23460.
- D-Tagatose 6-phosphate + CTP <=> D-Tagatose 1,6-biphosphate + H+ + CDP in the cytosol. CTP:D-Tagatose 6-phosphate 1-phosphotransferase (EC 2.7.1.11), encoded by ebm:SG0102_12010.
- ITP + D-Tagatose 6-phosphate <=> H+ + IDP + D-Tagatose 1,6-biphosphate in the cytosol. ITP:D-Tagatose 6-phosphate 1-phosphotransferase (EC 2.7.1.11), encoded by ebm:SG0102_12010.
- UTP + D-Tagatose 6-phosphate <=> UDP + H+ + D-Tagatose 1,6-biphosphate in the cytosol. UTP:D-Tagatose 6-phosphate 1-phosphotransferase (EC 2.7.1.11), encoded by ebm:SG0102_12010.
- ATP + D-Tagatose 6-phosphate <=> ADP + H+ + D-Tagatose 1,6-biphosphate in the cytosol. ATP:D-tagatose-6-phosphate 1-phosphotransferase (EC 2.7.1.11, 2.7.1.144, 2.7.1.56), encoded by ebm:SG0102_12010 or ebm:SG0102_20850 or ebm:SG0102_16270.
- D-Tagatose 1,6-biphosphate <=> Glycerone-phosphate + Glyceraldehyde3-phosphate in the cytosol. D-Tagatose 1,6-Bisphosphate D-Glyceraldehyde-3-Phosphate-Lyase (Glycerone-Phosphate-Forming) (EC 4.1.2.40), encoded by sus:Acid_1436.

Genes: ebm:SG0102_22140, cbk:CLL_A3241, ebm:SG0102_29100, spp:SPP_0503, erm:EYR00_14535, csb:CLSA_c41100, eft:M395_00605, ebm:SG0102_11750, ebm:SG0102_13450, grc:GI584_23460, ebm:SG0102_29000, ebm:SG0102_12010, ebm:SG0102_20850, ebm:SG0102_16270, sus:Acid_1436, ebm:SG0102_08160, ebm:SG0102_21960

Subsystem: Galactose metabolism